One subsystem of 1496.5105.PATRIC.KEGGprot.bhi (csbl/cdifficile_diet_interactions), a genome-scale metabolic model of an organism or community that the file does not name: 3 reactions and 2 genes.
The model file names no subsystems; reactions are grouped by the subsystem or pathway that their identifiers have in BiGG, VMH, KEGG or MetaCyc, so a group may be only a fragment of its pathway.
The model names genes by KEGG entries, such as toc:Toce_0214. These are probably homologs, not this organism's own genes.

reaction | equation | compartment | EC | gene rule | PMID
2-phenyl-1,3-propanediol monocarbamate:NAD+ oxidoreductase | 2-Phenyl-1,3-propanediol monocarbamate + NAD ⇌ 3-Carbamoyl-2-phenylpropionaldehyde + NADH + H+ | cytosol | 1.1.1.1 | toc:Toce_0214 or phy:AJ81_06075 | -
4-hydroxy-5-phenyltetrahydro-1,3-oxazin-2-one:NAD+ oxidoreductase | 4-Hydroxy-5-phenyltetrahydro-1,3-oxazin-2-one + NAD → 5-Phenyl-1,3-oxazinane-2,4-dione + NADH + H+ | cytosol | 1.1.1.1 | toc:Toce_0214 or phy:AJ81_06075 | -
alcophosphamide:NAD+ oxidoreductase | Aldophosphamide + NADH + H+ ⇌ Alcophosphamide + NAD | cytosol | 1.1.1.1 | toc:Toce_0214 or phy:AJ81_06075 | -

Subsystem: Drug metabolism - cytochrome P450